One subsystem of Lactobacillus rhamnosus GG ATCC 53103 (Tjmoutinho/Lactobacillus), a genome-scale metabolic model of Lacticaseibacillus rhamnosus GG: 45 reactions and 37 genes.
The model file names no subsystems; reactions are grouped by the subsystem or pathway that their identifiers have in BiGG, VMH, KEGG or MetaCyc, so a group may be only a fragment of its pathway.

1. ATP:CMP phosphotransferase, EC 2.7.4.14, 2.7.4.25
   ATP + CMP + H+ <-> ADP + CDP  (cytosol)
   Genes: 568703_._30_._peg_._1382

2. 2'-Deoxycytidine diphosphate:oxidized-thioredoxin 2'-oxidoreductase, EC 1.17.4.1
   CDP + trdrd -> H2O + dCDP + trdox  (cytosol)
   Genes: 568703_._30_._peg_._1471 and 568703_._30_._peg_._1472 and 568703_._30_._peg_._750

3. ATP:dCDP phosphotransferase, EC 2.7.4.6
   ATP + dCDP <-> ADP + dCTP  (cytosol)
   Genes: 568703_._30_._peg_._739

4. dCTP aminohydrolase (dUMP-forming), EC 3.5.4.30
   2 H2O + dCTP <-> PPi + NH3 + H+ + dUMP  (cytosol)
   Genes: 568703_._30_._peg_._1549

5. ATP:deoxyuridine 5'-phosphotransferase, EC 2.7.1.21
   ATP + Deoxyuridine <-> ADP + H+ + dUMP  (cytosol)
   Genes: 568703_._30_._peg_._1158

6. ATP:dUMP phosphotransferase, EC 2.7.4.4, 2.7.4.9
   ATP + H+ + dUMP <-> ADP + dUDP  (cytosol)
   Genes: 568703_._30_._peg_._1676

7. ATP:dUDP phosphotransferase, EC 2.7.4.6
   ATP + dUDP <-> ADP + dUTP  (cytosol)
   Genes: 568703_._30_._peg_._739

8. dUTP nucleotidohydrolase, EC 3.6.1.19, 3.6.1.23
   H2O + dUTP -> PPi + 2 H+ + dUMP  (cytosol)
   Genes: 568703_._30_._peg_._2352 or 568703_._30_._peg_._857

9. 5,10-Methylenetetrahydrofolate:dUMP C-methyltransferase, EC 2.1.1.45
   5-10-Methylenetetrahydrofolate + dUMP -> dTMP + Dihydrofolate  (cytosol)
   Genes: 568703_._30_._peg_._1392

10. ATP:thymidine 5'-phosphotransferase, EC 2.7.1.21
   ATP + Thymidine <-> ADP + H+ + dTMP  (cytosol)
   Genes: 568703_._30_._peg_._1158

11. ATP:dTMP phosphotransferase, EC 2.7.4.12, 2.7.4.13, 2.7.4.9
   ATP + H+ + dTMP <-> ADP + dTDP  (cytosol)
   Genes: 568703_._30_._peg_._2274

12. ATP:dTDP phosphotransferase, EC 2.7.4.6
   ATP + dTDP <-> ADP + TTP  (cytosol)
   Genes: 568703_._30_._peg_._739

13. ATP:dCMP phosphotransferase, EC 2.7.4.14, 2.7.4.25
   ATP + H+ + dCMP <-> ADP + dCDP  (cytosol)
   Genes: 568703_._30_._peg_._1382

14. NADPH:oxidized-thioredoxin oxidoreductase, EC 1.6.4.5, 1.8.1.9
   NADPH + H+ + trdox <-> NADP + trdrd  (cytosol)
   Genes: 568703_._30_._peg_._816 or 568703_._30_._peg_._908

15. 2'-Deoxyuridine 5'-triphosphate:oxydized-thioredoxin 2'-oxidoreductase, EC 1.17.4.2
   CTP + trdrd -> H2O + dCTP + trdox  (cytosol)
   Genes: 568703_._30_._peg_._143

16. 2'-Deoxyuridine 5'-triphosphate:oxydized-thioredoxin 2'-oxidoreductase, EC 1.17.4.2
   UTP + trdrd -> H2O + dUTP + trdox  (cytosol)
   Genes: 568703_._30_._peg_._143

17. 2'-Deoxyuridine 5'-diphosphate:oxidized-thioredoxin 2'-oxidoreductase, EC 1.17.4.1
   UDP + trdrd -> H2O + dUDP + trdox  (cytosol)
   Genes: 568703_._30_._peg_._1471 and 568703_._30_._peg_._1472 and 568703_._30_._peg_._750

18. ATP:CDP phosphotransferase, EC 2.7.4.6
   ATP + CDP <-> ADP + CTP  (cytosol)
   Genes: 568703_._30_._peg_._739

19. UTP:ammonia ligase(ADP-forming), EC 6.3.4.2
   ATP + NH3 + UTP <-> ADP + Phosphate + CTP + 2 H+  (cytosol)
   Genes: 568703_._30_._peg_._2555 or 568703_._30_._peg_._2835

20. dCMP aminohydrolase, EC 3.5.4.12
   H2O + H+ + dCMP -> NH3 + dUMP  (cytosol)
   Genes: 568703_._30_._peg_._1486

21. (S)-Dihydroorotate amidohydrolase, EC 3.5.2.3
   H2O + S-Dihydroorotate <-> H+ + N-Carbamoyl-L-aspartate  (cytosol)
   Genes: 568703_._30_._peg_._1454

22. ITP:cytidine 5'-phosphotransferase, EC 2.7.1.48
   ITP + Cytidine <-> CMP + H+ + IDP  (cytosol)
   Genes: 568703_._30_._peg_._1382

23. ITP:uridine 5'-phosphotransferase, EC 2.7.1.48
   ITP + Uridine <-> H+ + IDP + UMP  (cytosol)
   Genes: 568703_._30_._peg_._1717

24. GTP:uridine 5'-phosphotransferase, EC 2.7.1.48
   GTP + Uridine <-> GDP + H+ + UMP  (cytosol)
   Genes: 568703_._30_._peg_._1717

25. ATP:UMP phosphotransferase, EC 2.7.4.14, 2.7.4.22, 2.7.4.4
   ATP + H+ + UMP <-> ADP + UDP  (cytosol)
   Genes: 568703_._30_._peg_._2483 or 568703_._30_._peg_._1676

26. ATP:uridine 5'-phosphotransferase, EC 2.7.1.48
   ATP + Uridine <-> ADP + H+ + UMP  (cytosol)
   Genes: 568703_._30_._peg_._1717

27. GTP:cytidine 5'-phosphotransferase, EC 2.7.1.-, 2.7.1.48
   GTP + Cytidine <-> GDP + CMP + H+  (cytosol)
   Genes: 568703_._30_._peg_._1717

28. 2',3'-Cyclic CMP 3'-nucleotidohydrolase, EC 3.1.4.16
   H2O + 2',3'-Cyclic CMP -> H+ + 3'-CMP  (cytosol)
   Genes: 568703_._30_._peg_._1364

29. 2',3'-Cyclic UMP 3'-nucleotidohydrolase, EC 3.1.4.16
   H2O + 2',3'-Cyclic UMP -> H+ + 3'-UMP  (cytosol)
   Genes: 568703_._30_._peg_._1364

30. hydrogen-carbonate:L-glutamine amido-ligase (ADP-forming, carbamate-phosphorylating), EC 6.3.5.5
   H2O + 2 ATP + L-Glutamine + H2CO3 -> 2 ADP + Phosphate + L-Glutamate + 2 H+ + Carbamoylphosphate  (cytosol)
   Genes: 568703_._30_._peg_._1452 and 568703_._30_._peg_._1453

31. Carbamoyl-phosphate:L-aspartate carbamoyltransferase, EC 2.1.3.2
   L-Aspartate + Carbamoylphosphate -> Phosphate + H+ + N-Carbamoyl-L-aspartate  (cytosol)
   Genes: 568703_._30_._peg_._1455

32. ATP:cytidine 5'-phosphotransferase, EC 2.7.1.-, 2.7.1.213, 2.7.1.48
   ATP + Cytidine <-> ADP + CMP + H+  (cytosol)
   Genes: 568703_._30_._peg_._1717

33. Deoxycytidine aminohydrolase, EC 3.5.4.14, 3.5.4.5
   H2O + H+ + Deoxycytidine -> NH3 + Deoxyuridine  (cytosol)
   Genes: 568703_._30_._peg_._1549 or 568703_._30_._peg_._1685

34. deoxyuridine:orthophosphate 2-deoxy-D-ribosyltransferase, EC 2.4.2.1, 2.4.2.23, 2.4.2.3
   Phosphate + Deoxyuridine <-> Uracil + deoxyribose-1-phosphate  (cytosol)
   Genes: 568703_._30_._peg_._323 or 568703_._30_._peg_._2220

35. uracil hydro-lyase (adding D-ribose 5-phosphate;pseudouridine-5'-phosphate-forming), EC 3.2.-.-, 4.2.1.70
   Uracil + ribose-5-phosphate -> H2O + Pseudouridine 5'-phosphate  (cytosol)
   Genes: 568703_._30_._peg_._1376 and 568703_._30_._peg_._1459 and 568703_._30_._peg_._839

36. UMP:diphosphate phospho-alpha-D-ribosyltransferase, EC 2.4.2.9
   Uracil + PRPP -> PPi + H+ + UMP  (cytosol)
   Genes: 568703_._30_._peg_._1165 and 568703_._30_._peg_._1457

37. Uridine:phosphate alpha-D-ribosyltransferase, EC 2.4.2.2, 2.4.2.3
   Phosphate + Uridine <-> Uracil + Ribose 1-phosphate  (cytosol)
   Genes: 568703_._30_._peg_._2220

38. Cytidine:orthophosphate alpha-D-ribosyltransferase, EC 2.4.2.2
   Phosphate + Cytidine <-> Cytosine + Ribose 1-phosphate  (cytosol)
   Genes: 568703_._30_._peg_._2220

39. (S)-dihydroorotate:fumarate oxidoreductase, EC 1.3.3.1, 1.3.98.1
   O2 + S-Dihydroorotate -> H2O2 + Orotate  (cytosol)
   Genes: 568703_._30_._peg_._1796

40. Orotidine-5'-phosphate:diphosphate phospho-alpha-D-ribosyl-transferase, EC 2.4.2.10
   PRPP + Orotate -> PPi + H+ + Orotidylic acid  (cytosol)
   Genes: 568703_._30_._peg_._1449 or 568703_._30_._peg_._1814

41. orotidine-5'-phosphate carboxy-lyase (UMP-forming), EC 4.1.1.23
   H+ + Orotidylic acid -> CO2 + UMP  (cytosol)
   Genes: 568703_._30_._peg_._1450

42. Cytidine aminohydrolase, EC 3.5.4.5
   H2O + H+ + Cytidine -> NH3 + Uridine  (cytosol)
   Genes: 568703_._30_._peg_._1549 or 568703_._30_._peg_._1685

43. ATP:UDP phosphotransferase, EC 2.7.4.6
   ATP + UDP <-> ADP + UTP  (cytosol)
   Genes: 568703_._30_._peg_._739

44. UTP:L-glutamine amido-ligase (ADP-forming), EC 6.3.4.2
   H2O + ATP + L-Glutamine + UTP -> ADP + Phosphate + L-Glutamate + CTP + 2 H+  (cytosol)
   Genes: 568703_._30_._peg_._2555 or 568703_._30_._peg_._2835

45. UTP:cytidine 5'-phosphotransferase, EC 2.7.1.48
   UTP + Cytidine <-> UDP + CMP + H+  (cytosol)
   Genes: 568703_._30_._peg_._1717

Subsystem: Pyrimidine metabolism